A KEGG organism pathway
Organism: Pelotomaculum thermopropionicum (Prokaryotes > Bacteria > Clostridia > Pelotomaculum) (part 4 of 5)
Derived from the reference map by orthology, which does not show that the pathway is active here.

Further reactions:
- N-Succinyl-2-L-amino-6-oxoheptanedioate <=> N-Succinyl-LL-2,6-diaminoheptanedioate. N-Succinyl-LL-2,6-diaminoheptanedioate + 2-Oxoglutarate <=> N-Succinyl-2-L-amino-6-oxoheptanedioate + L-Glutamate (R04475, EC 2.6.1.17). Catalysed by acetylornithine/N-succinyldiaminopimelate aminotransferase: ArgD.
- L-Homoserine <=> O-Succinyl-L-homoserine. Succinyl-CoA + L-Homoserine <=> CoA + O-Succinyl-L-homoserine (R01777, EC 2.3.1.46). Catalysed by homoserine O-acetyltransferase/O-succinyltransferase: MET2 (PTH_0250).
- Phenylacetic acid <=> Phenylacetyl-CoA. ATP + Phenylacetic acid + CoA <=> AMP + Diphosphate + Phenylacetyl-CoA (R02539, EC 6.2.1.30). Catalysed by phenylacetate-CoA ligase: PaaK (PTH_0472), PaaK (PTH_1662), PaaK (PTH_2847).
- 2-(1,2-Epoxy-1,2-dihydrophenyl)acetyl-CoA <=> 2-Oxepin-2(3H)-ylideneacetyl-CoA (R09837, EC 5.3.3.18). Catalysed by 2-(1,2-epoxy-1,2-dihydrophenyl)acetyl-CoA isomerase: CaiD (PTH_0794).
- 3-Oxo-5,6-dehydrosuberyl-CoA <=> 5-Carboxy-2-pentenoyl-CoA. 3-Oxo-5,6-dehydrosuberyl-CoA + CoA <=> 5-Carboxy-2-pentenoyl-CoA + Acetyl-CoA (R09839, EC 2.3.1.223). Catalysed by 2-(1,2-epoxy-1,2-dihydrophenyl)acetyl-CoA isomerase: CaiD.
- (3S)-3-Hydroxyadipyl-CoA <=> 3-Oxoadipyl-CoA. (3S)-3-Hydroxyadipyl-CoA + NAD+ <=> 3-Oxoadipyl-CoA + NADH + H+ (R06941, EC 1.1.1.157). Catalysed by 3-hydroxybutyryl-CoA dehydrogenase: FadB (PTH_0272).
- L-Leucine <=> 4-Methyl-2-oxopentanoate. L-Leucine + 2-Oxoglutarate <=> 4-Methyl-2-oxopentanoate + L-Glutamate (R01090, EC 2.6.1.42). Catalysed by branched-chain amino acid aminotransferase: IlvE.
- Oxaloacetate <=> L-Aspartate. L-Aspartate + 2-Oxoglutarate <=> Oxaloacetate + L-Glutamate (R00355, EC 2.6.1.1). Catalysed by aspartate aminotransferase: PTH_1798; aspartate aminotransferase: PTH_1421.
- CO2 <=> Formylmethanofuran. Formylmethanofuran + 2 Oxidized ferredoxin + H2O <=> Methanofuran + 2 Reduced ferredoxin + CO2 + 2 H+ (R03015, EC 1.2.7.12). Catalysed by formylmethanofuran dehydrogenase subunit E: PTH_1484.
- Coenzyme M 7-mercaptoheptanoylthreonine-phosphate heterodisulfide <=> Coenzyme B + Coenzyme M. Coenzyme B + Coenzyme M + 2 Oxidized ferredoxin <=> Coenzyme M 7-mercaptoheptanoylthreonine-phosphate heterodisulfide + 2 Reduced ferredoxin + 2 H+ (R11931, EC 1.8.7.3). Catalysed by heterodisulfide reductase subunit A2: HdrA (PTH_1410); heterodisulfide reductase subunit B2: HdrB (PTH_1412); heterodisulfide reductase subunit C2: GlpC (PTH_1413).
- Coenzyme M 7-mercaptoheptanoylthreonine-phosphate heterodisulfide <=> Coenzyme B + Coenzyme M. Coenzyme B + Coenzyme M + 2 Coenzyme F420 + 2 Reduced ferredoxin + 2 H+ <=> Coenzyme M 7-mercaptoheptanoylthreonine-phosphate heterodisulfide + 2 Reduced coenzyme F420 + 2 Oxidized ferredoxin (R11928, EC 1.8.98.4). Catalysed by heterodisulfide reductase subunit A2: HdrA; heterodisulfide reductase subunit B2: HdrB; heterodisulfide reductase subunit C2: GlpC.
- Coenzyme M 7-mercaptoheptanoylthreonine-phosphate heterodisulfide <=> Coenzyme B + Coenzyme M. Coenzyme B + Coenzyme M + 2 Reduced ferredoxin + 2 H+ <=> Coenzyme M 7-mercaptoheptanoylthreonine-phosphate heterodisulfide + 2 Oxidized ferredoxin + 2 Hydrogen (R11943, EC 1.8.98.5). Catalysed by heterodisulfide reductase subunit A2: HdrA; heterodisulfide reductase subunit B2: HdrB; heterodisulfide reductase subunit C2: GlpC; F420-non-reducing hydrogenase iron-sulfur subunit: FrhD (PTH_1409).
- Coenzyme M 7-mercaptoheptanoylthreonine-phosphate heterodisulfide <=> Coenzyme B + Coenzyme M. Coenzyme B + Coenzyme M + 2 Reduced ferredoxin + 2 CO2 + 2 H+ <=> Coenzyme M 7-mercaptoheptanoylthreonine-phosphate heterodisulfide + 2 Oxidized ferredoxin + 2 Formate (R11944, EC 1.8.98.6). Catalysed by heterodisulfide reductase subunit A2: HdrA; heterodisulfide reductase subunit B2: HdrB; heterodisulfide reductase subunit C2: GlpC; F420-non-reducing hydrogenase iron-sulfur subunit: FrhD.
- Anthraniloyl-CoA <=> 2-Methylquinolin-4-ol. Anthraniloyl-CoA + 2 Malonyl-CoA <=> 2-Methylquinolin-4-ol + 3 CO2 + 3 CoA (R12049, EC 2.3.1.-). Catalysed by acyl carrier protein: AcpP (PTH_1740).
- Indoleglycerol phosphate <=> Indole. Indoleglycerol phosphate <=> Indole + D-Glyceraldehyde 3-phosphate (R02340, EC 4.2.1.20). Catalysed by tryptophan synthase alpha chain: TrpA; tryptophan synthase beta chain: TrpB; tryptophan synthase beta chain: PTH_0608.
- Acetate <=> Acetyl-CoA. ATP + Acetate + CoA <=> AMP + Diphosphate + Acetyl-CoA (R00235, EC 6.2.1.1). Catalysed by acetyl-CoA synthetase: Acs (PTH_2131).
- Acetyl-CoA <=> 5-Methyl-5,6,7,8-tetrahydromethanopterin. Acetyl-CoA + 5,6,7,8-Tetrahydromethanopterin <=> CoA + 5-Methyl-5,6,7,8-tetrahydromethanopterin + CO (R09096). Catalysed by acetyl-CoA decarbonylase/synthase, CODH/ACS complex subunit delta: CdhD; acetyl-CoA decarbonylase/synthase, CODH/ACS complex subunit gamma: CdhE.
- Cadaverine <=> 5-Aminopentanal. Cadaverine + 2-Oxoglutarate <=> 5-Aminopentanal + L-Glutamate (R12214, EC 2.6.1.82). Catalysed by putrescine aminotransferase: ArgD (PTH_1726).
- Thiamin monophosphate <=> Thiamine. Thiamin monophosphate + H2O <=> Thiamine + Orthophosphate (R02135, EC 3.1.3.100). Catalysed by ribosome biogenesis GTPase / thiamine phosphate phosphatase: PTH_1780.
- Thiamine <=> Thiamin diphosphate. ATP + Thiamine <=> AMP + Thiamin diphosphate (R00619, EC 2.7.6.2). Catalysed by thiamine pyrophosphokinase: THI80 (PTH_0604).
- Dethiobiotin <=> Biotin. Dethiobiotin + Sulfur donor + 2 S-Adenosyl-L-methionine + 2 e- + 2 H+ <=> Biotin + 2 L-Methionine + 2 5'-Deoxyadenosine (R01078, EC 2.8.1.6). Catalysed by biotin synthase: BioB (PTH_0249), BioB (PTH_0521), BioB (PTH_0983).
- L-Threonine <=> 2-Oxobutanoate. L-Threonine <=> 2-Oxobutanoate + Ammonia (R00996, EC 4.3.1.19). Catalysed by threonine dehydratase: IlvA (PTH_0102).
- 7,8-Dihydroneopterin 3'-triphosphate <=> 6-Pyruvoyltetrahydropterin. 7,8-Dihydroneopterin 3'-triphosphate <=> 6-Pyruvoyltetrahydropterin + Triphosphate (R04286, EC 4.2.3.12). Catalysed by 6-pyruvoyltetrahydropterin/6-carboxytetrahydropterin synthase: PTH_1403.
- Ammonia <=> L-Glutamine. ATP + L-Glutamate + Ammonia <=> ADP + Orthophosphate + L-Glutamine (R00253, EC 6.3.1.2). Catalysed by glutamine synthetase: GlnA (PTH_0731), GlnA (PTH_0733), GlnA (PTH_0909), GlnA (PTH_2298).
- Phosphoenolpyruvate <=> (2R)-O-Phospho-3-sulfolactate. (2R)-O-Phospho-3-sulfolactate <=> Sulfite + Phosphoenolpyruvate (R07476, EC 4.4.1.19). Catalysed by phosphosulfolactate synthase: PTH_1816.
- (2R)-3-Sulfolactate <=> 3-Sulfopyruvate. (2R)-3-Sulfolactate + NAD+ <=> 3-Sulfopyruvate + NADH + H+ (R07136, EC 1.1.1.37). Catalysed by malate dehydrogenase: MmcK.
- D-Glyceraldehyde <=> D-Glycerate. D-Glyceraldehyde + H2O + Oxidized ferredoxin <=> D-Glycerate + H+ + Reduced ferredoxin (R08571, EC 1.2.7.5). Catalysed by aldehyde:ferredoxin oxidoreductase: PTH_0487, PTH_0494, PTH_0509, PTH_0610, PTH_0852, PTH_0865, PTH_0921, PTH_2409, PTH_2604, PTH_2897.
- GTP <=> (8S)-3',8-Cyclo-7,8-dihydroguanosine 5'-triphosphate. GTP + S-Adenosyl-L-methionine + Reduced acceptor <=> (8S)-3',8-Cyclo-7,8-dihydroguanosine 5'-triphosphate + 5'-Deoxyadenosine + L-Methionine + Acceptor (R09394, EC 4.1.99.22). Catalysed by GTP 3',8-cyclase: MoaA (PTH_2623).
- (8S)-3',8-Cyclo-7,8-dihydroguanosine 5'-triphosphate <=> Precursor Z. (8S)-3',8-Cyclo-7,8-dihydroguanosine 5'-triphosphate + H2O <=> Precursor Z + Diphosphate (R11372, EC 4.6.1.17). Catalysed by cyclic pyranopterin monophosphate synthase: MoaC (PTH_2609).
- Adenylated molybdopterin <=> Molybdoenzyme molybdenum cofactor. Adenylated molybdopterin + Molybdate <=> Molybdoenzyme molybdenum cofactor + AMP + H2O (R09735, EC 2.10.1.1). Catalysed by molybdopterin molybdotransferase: PTH_2616, MoeA (PTH_2617).
- L-Serine <=> Pyruvate. L-Serine <=> Pyruvate + Ammonia (R00220, EC 4.3.1.19). Catalysed by threonine dehydratase: IlvA.
- Decaprenol phosphate + UDP-N-acetyl-D-glucosamine <=> GlcNAc-pyrophosphoryldecaprenol. UDP-N-acetyl-D-glucosamine + Decaprenol phosphate <=> UMP + GlcNAc-pyrophosphoryldecaprenol (R12075, EC 2.7.8.35). Catalysed by UDP-GlcNAc:undecaprenyl-phosphate/decaprenyl-phosphate GlcNAc-1-phosphate transferase: Rfe (PTH_2769).
- Adenylyl sulfate <=> 3'-Phosphoadenylyl sulfate. ATP + Adenylyl sulfate <=> ADP + 3'-Phosphoadenylyl sulfate (R00509, EC 2.7.1.25). Catalysed by adenylylsulfate kinase: CysC (PTH_0238).
- Sulfite <=> Hydrogen sulfide. Hydrogen sulfide + 3 NADP+ + 3 H2O <=> Sulfite + 3 NADPH + 3 H+ (R00858, EC 1.8.1.2). Catalysed by anaerobic sulfite reductase subunit C: DsrA (PTH_0242).
- 1-Acyl-sn-glycerol 3-phosphate <=> Phosphatidate. Phosphatidate + CoA <=> 1-Acyl-sn-glycerol 3-phosphate + Acyl-CoA (R02241, EC 2.3.1.51). Catalysed by 1-acyl-sn-glycerol-3-phosphate acyltransferase: PlsC (PTH_1618).
- (S)-1-Pyrroline-5-carboxylate <=> L-Proline. L-Proline + NAD+ <=> (S)-1-Pyrroline-5-carboxylate + NADH + H+ (R01248, EC 1.5.1.2). Catalysed by pyrroline-5-carboxylate reductase: ProC.
- 4-Aminobutanoate <=> Succinate semialdehyde. 4-Aminobutanoate + 2-Oxoglutarate <=> Succinate semialdehyde + L-Glutamate (R01648, EC 2.6.1.19). Catalysed by 4-aminobutyrate aminotransferase / (S)-3-amino-2-methylpropionate transaminase / 5-aminovalerate transaminase: GabT.
- 2-Oxoglutarate <=> Isocitrate. Isocitrate + NAD+ <=> 2-Oxoglutarate + CO2 + NADH + H+ (R00709, EC 1.1.1.41). Catalysed by isocitrate dehydrogenase (NAD+): LeuB (PTH_2517).
- L-Arogenate <=> L-Phenylalanine. L-Arogenate <=> L-Phenylalanine + H2O + CO2 (R00691, EC 4.2.1.51). Catalysed by prephenate dehydratase: PheA.
- CO <=> Acetyl-CoA. Acetyl-CoA + Tetrahydrosarcinapterin <=> CoA + 5-Methyl-H4SPT + CO (R10219). Catalysed by acetyl-CoA decarbonylase/synthase, CODH/ACS complex subunit delta: CdhD; acetyl-CoA decarbonylase/synthase, CODH/ACS complex subunit gamma: CdhE.
- UDP-N-acetyl-alpha-D-glucosamine <=> UDP-N-acetyl-D-mannosamine (R00420, EC 5.1.3.14). Catalysed by UDP-N-acetylglucosamine 2-epimerase (non-hydrolysing): WecB (PTH_2821).
- Hexadecanoic acid <=> Palmitoyl-CoA. ATP + Hexadecanoic acid + CoA <=> AMP + Palmitoyl-CoA + Diphosphate (R01280, EC 6.2.1.3). Catalysed by long-chain-fatty-acid---CoA ligase: CaiC (PTH_1376), CaiC (PTH_1890).
- Ubiquinone + NADH + H+ => Ubiquinol + NAD+. Ubiquinone + NADH + H+ + 4 H+ <=> Ubiquinol + NAD+ + 4 H+ (R11945, EC 7.1.1.2). Catalysed by NADH-quinone oxidoreductase subunit E: NuoE (PTH_1379), NuoE (PTH_2012), NuoE (PTH_2649); NADH-quinone oxidoreductase subunit F: NuoF (PTH_2011), NuoF (PTH_2648).
- D-Ribose 5-phosphate <=> 5-Phospho-alpha-D-ribose 1-diphosphate. ATP + D-Ribose 5-phosphate <=> AMP + 5-Phospho-alpha-D-ribose 1-diphosphate (R01049, EC 2.7.6.1). Catalysed by ribose-phosphate pyrophosphokinase: PrsA (PTH_0105).
- D-Ribose 5-phosphate + D-Glyceraldehyde 3-phosphate + L-Glutamine <=> Pyridoxal phosphate. D-Ribose 5-phosphate + D-Glyceraldehyde 3-phosphate + L-Glutamine <=> Pyridoxal phosphate + L-Glutamate + 3 H2O + Orthophosphate (R10089, EC 4.3.3.6). Catalysed by pyridoxal 5'-phosphate synthase pdxS subunit: SNZ1 (PTH_0009); pyridoxal 5'-phosphate synthase pdxT subunit: PDX2 (PTH_0010).
- Malonyl-[acyl-carrier protein] + Hexadecanoyl-[acp] <=> 3-Oxostearoyl-[acp]. Hexadecanoyl-[acp] + Malonyl-[acyl-carrier protein] <=> 3-Oxostearoyl-[acp] + Acyl-carrier protein + CO2 (R07762, EC 2.3.1.179). Catalysed by 3-oxoacyl-[acyl-carrier-protein] synthase II: FabB.
- 3-Oxostearoyl-[acp] <=> (3R)-3-Hydroxyoctadecanoyl-[acyl-carrier protein]. 3-Oxostearoyl-[acp] + NADPH + H+ <=> (3R)-3-Hydroxyoctadecanoyl-[acyl-carrier protein] + NADP+ (R07763, EC 1.1.1.100). Catalysed by 3-oxoacyl-[acyl-carrier protein] reductase: FabG.
- (3R)-3-Hydroxyoctadecanoyl-[acyl-carrier protein] <=> (2E)-Octadecenoyl-[acp]. (3R)-3-Hydroxyoctadecanoyl-[acyl-carrier protein] <=> (2E)-Octadecenoyl-[acp] + H2O (R07764, EC 2.3.1.-, 4.2.1.-). Catalysed by 3-hydroxyacyl-[acyl-carrier-protein] dehydratase: FabA.
- (2E)-Octadecenoyl-[acp] <=> Octadecanoyl-[acyl-carrier protein]. (2E)-Octadecenoyl-[acp] + NADH + H+ <=> Octadecanoyl-[acyl-carrier protein] + NAD+ (R07765, EC 1.3.1.9). Catalysed by enoyl-[acyl-carrier protein] reductase II: PTH_1744.
- CoA <=> Acyl-carrier protein. CoA + Apo-[acyl-carrier protein] <=> Adenosine 3',5'-bisphosphate + Acyl-carrier protein (R01625, EC 2.7.8.7). Catalysed by holo-[acyl-carrier protein] synthase: AcpS (PTH_0656).
- Butanoyl-CoA <=> Acetoacetyl-CoA. Butanoyl-CoA + Acetoacetate <=> Butanoic acid + Acetoacetyl-CoA (R01365, EC 2.8.3.9). Catalysed by acetate CoA/acetoacetate CoA-transferase alpha subunit: AtoD (PTH_0268); acetate CoA/acetoacetate CoA-transferase beta subunit: AtoA (PTH_0269).
- Acetoacetyl-CoA <=> Acetoacetate. Acetoacetyl-CoA + Acetate <=> Acetoacetate + Acetyl-CoA (R01359, EC 2.8.3.8). Catalysed by acetate CoA/acetoacetate CoA-transferase alpha subunit: AtoD; acetate CoA/acetoacetate CoA-transferase beta subunit: AtoA.
- Acetoacetyl-CoA <=> (S)-3-Hydroxybutanoyl-CoA. (S)-3-Hydroxybutanoyl-CoA + NADP+ <=> Acetoacetyl-CoA + NADPH + H+ (R01976, EC 1.1.1.157). Catalysed by 3-hydroxybutyryl-CoA dehydrogenase: FadB.
- 3-Oxopropanoate <=> beta-Alanine. beta-Alanine + 2-Oxoglutarate <=> 3-Oxopropanoate + L-Glutamate (R00908, EC 2.6.1.19). Catalysed by 4-aminobutyrate aminotransferase / (S)-3-amino-2-methylpropionate transaminase / 5-aminovalerate transaminase: GabT.
- Fumarate <=> L-Aspartate. L-Aspartate <=> Fumarate + Ammonia (R00490, EC 4.3.1.1). Catalysed by aspartate ammonia-lyase: AspA (PTH_0981).
- L-Glutamate <=> L-Glutamine. L-Glutamine + H2O <=> L-Glutamate + Ammonia (R00256, EC 3.5.1.2, 6.3.5.5). Catalysed by carbamoyl-phosphate synthase large subunit: CarB; carbamoyl-phosphate synthase small subunit: CarA; phosphoribosylformylglycinamidine synthase subunit PurQ / glutaminase: PurL.
- L-Glutamate <=> D-Glutamate (R00260, EC 5.1.1.3). Catalysed by glutamate racemase: MurI (PTH_0787), MurI (PTH_0922).
- 2-Oxoglutarate <=> L-Glutamate. 2 L-Glutamate + NADP+ <=> L-Glutamine + 2-Oxoglutarate + NADPH + H+ (R00114, EC 1.4.1.13). Catalysed by glutamate synthase (NADPH) large chain: GltB; glutamate synthase (NADPH) small chain: GltD.
- (4R)-4-Hydroxy-2-oxoglutarate <=> L-erythro-4-Hydroxyglutamate. L-erythro-4-Hydroxyglutamate + 2-Oxoglutarate <=> (4R)-4-Hydroxy-2-oxoglutarate + L-Glutamate (R05052, EC 2.6.1.1). Catalysed by aspartate aminotransferase: PTH_1798; aspartate aminotransferase: PTH_1421.
- Glyoxylate <=> Glycolate. Glycolate + Acceptor <=> Glyoxylate + Reduced acceptor (R00476, EC 1.1.99.14). Catalysed by glycolate dehydrogenase FAD-linked subunit: GlcD; glycolate dehydrogenase iron-sulfur subunit: GlpC.
- Ammonia <=> Hydroxylamine. Ammonia + NAD+ + H2O <=> Hydroxylamine + NADH + H+ (R00143, EC 1.7.99.1). Catalysed by hydroxylamine reductase: PTH_0779.
- Acetate <=> Acetyl-CoA. ATP + Acetate + CoA <=> ADP + Acetyl-CoA + Orthophosphate (R00229, EC 6.2.1.13). Catalysed by acetate---CoA ligase (ADP-forming): PTH_0490, PTH_1507, PTH_1750, PTH_2237.
- Acetate <=> Acetyl adenylate. ATP + Acetate <=> Diphosphate + Acetyl adenylate (R00316, EC 6.2.1.1). Catalysed by acetyl-CoA synthetase: Acs.
- Acetyl adenylate <=> Acetyl-CoA. Acetyl adenylate + CoA <=> AMP + Acetyl-CoA (R00236, EC 6.2.1.1). Catalysed by acetyl-CoA synthetase: Acs.
- (S)-Lactate <=> Lactoyl-CoA. Lactoyl-CoA + Propanoate <=> (S)-Lactate + Propanoyl-CoA (R01449, EC 2.8.3.1). Catalysed by propionate CoA-transferase: PTH_0512, PTH_1541, PTH_1577, PTH_1771, PTH_2429.
- Acetyl phosphate <=> Acetate. Acetyl phosphate + H2O <=> Acetate + Orthophosphate (R00317, EC 3.6.1.7). Catalysed by acylphosphatase: AcyP (PTH_1653).
- Pyruvate <=> (S)-Lactate. (S)-Lactate + NAD+ <=> Pyruvate + NADH + H+ (R00703, EC 1.1.1.27). Catalysed by L-lactate dehydrogenase: Mdh (PTH_0747).
- L-Cysteate <=> 3-Sulfopyruvate. L-Cysteate + 2-Oxoglutarate <=> 3-Sulfopyruvate + L-Glutamate (R02433, EC 2.6.1.1). Catalysed by aspartate aminotransferase: PTH_1798; aspartate aminotransferase: PTH_1421.
- D-Alanine <=> D-Alanyl-D-alanine. ATP + 2 D-Alanine <=> ADP + Orthophosphate + D-Alanyl-D-alanine (R01150, EC 6.3.2.4). Catalysed by D-alanine-D-alanine ligase: DdlA (PTH_1390).
- Pyruvate <=> Mercaptopyruvate. Mercaptopyruvate + Thioredoxin <=> Hydrogen sulfide + Pyruvate + Thioredoxin disulfide (R03105, EC 2.8.1.2). Catalysed by thiosulfate/3-mercaptopyruvate sulfurtransferase: SseA (PTH_0135), SseA (PTH_1090), SseA (PTH_1091).
- 3-Sulfinylpyruvate <=> 3-Sulfino-L-alanine. 3-Sulfino-L-alanine + 2-Oxoglutarate <=> 3-Sulfinylpyruvate + L-Glutamate (R02619, EC 2.6.1.1). Catalysed by aspartate aminotransferase: PTH_1798; aspartate aminotransferase: PTH_1421.
- L-Cysteine + [Enzyme]-cysteine <=> [Enzyme]-S-sulfanylcysteine. [Enzyme]-cysteine + L-Cysteine <=> [Enzyme]-S-sulfanylcysteine + L-Alanine (R07460, EC 2.8.1.7). Catalysed by cysteine desulfurase: NifS (PTH_0228), NifS (PTH_1054).
- Mercaptopyruvate <=> L-Cysteine. L-Cysteine + 2-Oxoglutarate <=> Mercaptopyruvate + Glutamate (R00896, EC 2.6.1.1). Catalysed by aspartate aminotransferase: PTH_1798; aspartate aminotransferase: PTH_1421.
- Phosphoenolpyruvate <=> Pyruvate. Nucleoside triphosphate + Pyruvate <=> NDP + Phosphoenolpyruvate (R02320, EC 2.7.1.40). Catalysed by pyruvate kinase: PykF.
- Oxaloacetate <=> L-Aspartate. L-Aspartate + H2O + Oxygen <=> Oxaloacetate + Ammonia + Hydrogen peroxide (R00357, EC 1.4.3.16). Catalysed by L-aspartate oxidase: NadB.
- Oxaloacetate <=> Pyruvate. Oxaloacetate + 2 Sodium cation <=> Pyruvate + CO2 + 2 Sodium cation (R12212, EC 7.2.4.2). Catalysed by oxaloacetate decarboxylase (Na+ extruding) subunit alpha: PTH_1174.
- L-Threonine O-3-phosphate <=> D-1-Aminopropan-2-ol O-phosphate. L-Threonine O-3-phosphate <=> D-1-Aminopropan-2-ol O-phosphate + CO2 (R06530, EC 4.1.1.81). Catalysed by threonine-phosphate decarboxylase: HisC (PTH_1314).
- D-Glutamate <=> D-Glutamine. D-Glutamine + H2O <=> D-Glutamate + Ammonia (R01579, EC 3.5.1.2). Catalysed by phosphoribosylformylglycinamidine synthase subunit PurQ / glutaminase: PurL.
- 5'-Methylthioadenosine <=> 5'-S-Methyl-5'-thioinosine. 5'-Methylthioadenosine + H2O <=> 5'-S-Methyl-5'-thioinosine + Ammonia (R09660, EC 3.5.4.31). Catalysed by 5-methylthioadenosine/S-adenosylhomocysteine deaminase: SsnA (PTH_1728).
- 5'-S-Methyl-5'-thioinosine <=> S-Methyl-5-thio-D-ribose 1-phosphate. 5'-S-Methyl-5'-thioinosine + Orthophosphate <=> Hypoxanthine + S-Methyl-5-thio-D-ribose 1-phosphate (R09668, EC 2.4.2.44). Catalysed by 5'-methylthioinosine phosphorylase: Pnp (PTH_1731).
- (S)-Methylmalonate semialdehyde <=> L-3-Aminoisobutanoate. L-3-Aminoisobutanoate + 2-Oxoglutarate <=> (S)-Methylmalonate semialdehyde + L-Glutamate (R04188, EC 2.6.1.22). Catalysed by 4-aminobutyrate aminotransferase / (S)-3-amino-2-methylpropionate transaminase / 5-aminovalerate transaminase: GabT.
- Itaconate <=> Itaconyl-CoA. ATP + Itaconate + CoA <=> ADP + Orthophosphate + Itaconyl-CoA (R02404, EC 6.2.1.5). Catalysed by succinyl-CoA synthetase alpha subunit: MmcD2; succinyl-CoA synthetase beta subunit: MmcD1.
- D-Fructose 6-phosphate <=> D-Fructose 1,6-bisphosphate. Diphosphate + D-Fructose 6-phosphate <=> Orthophosphate + D-Fructose 1,6-bisphosphate (R00764, EC 2.7.1.90). Catalysed by ATP-dependent phosphofructokinase / diphosphate-dependent phosphofructokinase: PfkA.
- GTP <=> Guanosine 3'-diphosphate 5'-triphosphate. ATP + GTP <=> AMP + Guanosine 3'-diphosphate 5'-triphosphate (R00429, EC 2.7.6.5). Catalysed by GTP diphosphokinase / guanosine-3',5'-bis(diphosphate) 3'-diphosphatase: SpoT (PTH_1045).
- Guanosine 3'-diphosphate 5'-triphosphate <=> Guanosine 3',5'-bis(diphosphate). Guanosine 3'-diphosphate 5'-triphosphate + H2O <=> Guanosine 3',5'-bis(diphosphate) + Orthophosphate (R03409, EC 3.6.1.11, 3.6.1.40). Catalysed by exopolyphosphatase / guanosine-5'-triphosphate,3'-diphosphate pyrophosphatase: PTH_0190.
- Guanosine 3',5'-bis(diphosphate) <=> GDP. Guanosine 3',5'-bis(diphosphate) + H2O <=> GDP + Diphosphate (R00336, EC 3.1.7.2). Catalysed by GTP diphosphokinase / guanosine-3',5'-bis(diphosphate) 3'-diphosphatase: SpoT.
- GDP <=> GTP. GTP + Pyruvate <=> GDP + Phosphoenolpyruvate (R00430, EC 2.7.1.40). Catalysed by pyruvate kinase: PykF.
- GTP <=> 3',5'-Cyclic GMP. GTP <=> 3',5'-Cyclic GMP + Diphosphate (R00434, EC 4.6.1.1). Catalysed by adenylate cyclase: PTH_2613.
- Guanine <=> GMP. GMP + Diphosphate <=> Guanine + 5-Phospho-alpha-D-ribose 1-diphosphate (R01229, EC 2.4.2.8). Catalysed by hypoxanthine phosphoribosyltransferase: Hpt (PTH_2552).
- Xanthine <=> Xanthosine 5'-phosphate. Xanthosine 5'-phosphate + Diphosphate <=> Xanthine + 5-Phospho-alpha-D-ribose 1-diphosphate (R02142, EC 2.4.2.8). Catalysed by hypoxanthine phosphoribosyltransferase: Hpt.
- Xanthosine 5'-phosphate <=> Xanthosine. Xanthosine 5'-phosphate + H2O <=> Xanthosine + Orthophosphate (R02719, EC 3.1.3.5). Catalysed by 5'-nucleotidase: UshA; 5'/3'-nucleotidase: SurE; 2',3'-cyclic-nucleotide 2'-phosphodiesterase / 3'-nucleotidase / 5'-nucleotidase: UshA.
- dGTP <=> dGMP. dGTP + H2O <=> dGMP + Diphosphate (R01855, EC 3.6.1.-). Catalysed by XTP/dITP diphosphohydrolase: PTH_0792.
- dGTP <=> Deoxyguanosine. dGTP + H2O <=> Deoxyguanosine + Triphosphate (R01856, EC 3.1.5.1). Catalysed by dGTPase: Dgt (PTH_0905).
- Deoxyguanosine <=> dGMP. dGMP + H2O <=> Deoxyguanosine + Orthophosphate (R01968, EC 3.1.3.5). Catalysed by 5'-nucleotidase: UshA; 5'/3'-nucleotidase: SurE; 2',3'-cyclic-nucleotide 2'-phosphodiesterase / 3'-nucleotidase / 5'-nucleotidase: UshA.
- GTP <=> dGTP. GTP + Formate <=> dGTP + CO2 + H2O (R11633, EC 1.1.98.6). Catalysed by ribonucleoside-triphosphate reductase (formate): NrdD (PTH_1842), NrdD (PTH_2154).
- Folinic acid <=> 5,10-Methenyltetrahydrofolate. ATP + Folinic acid + H+ <=> ADP + Orthophosphate + 5,10-Methenyltetrahydrofolate (R02301, EC 6.3.3.2). Catalysed by 5-formyltetrahydrofolate cyclo-ligase: PTH_2652.
- Tetrahydrofolate <=> 10-Formyltetrahydrofolate. L-Methionyl-tRNA + 10-Formyltetrahydrofolate <=> Tetrahydrofolate + N-Formylmethionyl-tRNA (R03940, EC 2.1.2.9). Catalysed by methionyl-tRNA formyltransferase: Fmt (PTH_1790).
- Tetrahydrofolate <=> 5,10-Methenyltetrahydrofolate. 5'-Phosphoribosylglycinamide + 5,10-Methenyltetrahydrofolate + H2O <=> 5'-Phosphoribosyl-N-formylglycinamide + Tetrahydrofolate (R04326, EC 2.1.2.2). Catalysed by phosphoribosylglycinamide formyltransferase 1: PurN.
- L-Methionine <=> Methanethiol. O-Acetyl-L-homoserine + Methanethiol <=> L-Methionine + Acetate (R00651, EC 2.5.1.49). Catalysed by O-acetylhomoserine (thiol)-lyase: MET17 (PTH_0253).
- Thiosulfate <=> Sulfite. Thiosulfate + Cyanide ion <=> Sulfite + Thiocyanate (R01931, EC 2.8.1.1). Catalysed by thiosulfate/3-mercaptopyruvate sulfurtransferase: SseA.
- Adenylyl sulfate <=> P1,P4-Bis(5'-adenosyl)tetraphosphate. Adenylyl sulfate + ATP <=> Sulfate + P1,P4-Bis(5'-adenosyl)tetraphosphate (R01618, EC 2.7.7.53). Catalysed by ATP adenylyltransferase: Hit (PTH_0795).
- Adenosine <=> Adenine. Adenosine + Orthophosphate <=> Adenine + alpha-D-Ribose 1-phosphate (R01561, EC 2.4.2.1). Catalysed by purine-nucleoside/S-methyl-5'-thioadenosine phosphorylase / adenosine deaminase: PTH_1832.
- AMP <=> Adenine. AMP + Diphosphate <=> Adenine + 5-Phospho-alpha-D-ribose 1-diphosphate (R00190, EC 2.4.2.7). Catalysed by adenine phosphoribosyltransferase: Apt (PTH_1044).
- P1,P4-Bis(5'-adenosyl)tetraphosphate <=> ADP. ADP + ATP <=> Orthophosphate + P1,P4-Bis(5'-adenosyl)tetraphosphate (R00126, EC 2.7.7.53). Catalysed by ATP adenylyltransferase: Hit.
- ATP <=> 3',5'-Cyclic AMP. ATP <=> 3',5'-Cyclic AMP + Diphosphate (R00089, EC 4.6.1.1). Catalysed by adenylate cyclase: PTH_2613.
- dATP <=> dADP. dATP + Pyruvate <=> dADP + Phosphoenolpyruvate (R01138, EC 2.7.1.40). Catalysed by pyruvate kinase: PykF.
- dADP <=> dAMP. ATP + dAMP <=> ADP + dADP (R01547, EC 2.7.4.3). Catalysed by adenylate kinase: Adk.
- dAMP <=> Deoxyadenosine. dAMP + H2O <=> Deoxyadenosine + Orthophosphate (R02088, EC 3.1.3.5). Catalysed by 5'-nucleotidase: UshA; 5'/3'-nucleotidase: SurE; 2',3'-cyclic-nucleotide 2'-phosphodiesterase / 3'-nucleotidase / 5'-nucleotidase: UshA.
- ATP <=> dATP. ATP + Formate <=> dATP + CO2 + H2O (R11634, EC 1.1.98.6). Catalysed by ribonucleoside-triphosphate reductase (formate): NrdD.
- Sulfite <=> Hydrogen sulfide. Sulfite + 3 NADH + 3 H+ <=> Hydrogen sulfide + 3 NAD+ + 3 H2O (R10146). Catalysed by anaerobic sulfite reductase subunit C: DsrA.
- Cob(I)yrinate a,c diamide <=> Adenosyl cobyrinate a,c diamide. Cob(I)yrinate a,c diamide + ATP <=> Adenosyl cobyrinate a,c diamide + Triphosphate (R05220, EC 2.5.1.17). Catalysed by cob(I)alamin adenosyltransferase: BtuR.
- 1-(5'-Phosphoribosyl)-5-amino-4-imidazolecarboxamide <=> 5-Amino-4-imidazolecarboxyamide. 1-(5'-Phosphoribosyl)-5-amino-4-imidazolecarboxamide + Diphosphate <=> 5-Amino-4-imidazolecarboxyamide + 5-Phospho-alpha-D-ribose 1-diphosphate (R04378, EC 2.4.2.7). Catalysed by adenine phosphoribosyltransferase: Apt.
- IMP <=> Hypoxanthine. IMP + Diphosphate <=> Hypoxanthine + 5-Phospho-alpha-D-ribose 1-diphosphate (R01132, EC 2.4.2.8). Catalysed by hypoxanthine phosphoribosyltransferase: Hpt.
- Dimethylallyl diphosphate <=> tRNA containing 6-isopentenyladenosine. Dimethylallyl diphosphate + tRNA adenine <=> Diphosphate + tRNA containing 6-isopentenyladenosine (R01122, EC 2.5.1.75). Catalysed by tRNA dimethylallyltransferase: MiaA (PTH_1344).
- D-Fructose 1-phosphate <=> Glycerone phosphate. D-Fructose 1-phosphate <=> Glycerone phosphate + D-Glyceraldehyde (R02568, EC 4.1.2.13). Catalysed by fructose 1,6-bisphosphate aldolase/phosphatase: PTH_0932; fructose-bisphosphate aldolase, class II: Fba.
- beta-D-Glucose <=> beta-D-Glucose 6-phosphate. ATP + beta-D-Glucose <=> ADP + beta-D-Glucose 6-phosphate (R01600, EC 2.7.1.2). Catalysed by glucokinase: NagC.
- CTP <=> CMP. CTP + H2O <=> CMP + Diphosphate (R00515, EC 3.6.1.-). Catalysed by nucleoside triphosphate pyrophosphatase: Maf (PTH_0815).
- CMP <=> Cytidine. CMP + H2O <=> Cytidine + Orthophosphate (R00511, EC 3.1.3.5). Catalysed by 5'-nucleotidase: UshA; 5'/3'-nucleotidase: SurE; 2',3'-cyclic-nucleotide 2'-phosphodiesterase / 3'-nucleotidase / 5'-nucleotidase: UshA.
- Cytidine <=> Uridine. Cytidine + H2O <=> Uridine + Ammonia (R01878, EC 3.5.4.5). Catalysed by cytidine deaminase: Cdd (PTH_0894).
- Cytidine <=> Cytosine. Cytidine + Orthophosphate <=> Cytosine + alpha-D-Ribose 1-phosphate (R02296, EC 2.4.2.2). Catalysed by pyrimidine-nucleoside phosphorylase: DeoA.
- CDP <=> CMP. ATP + CMP <=> ADP + CDP (R00512, EC 2.7.4.25). Catalysed by CMP/dCMP kinase: Cmk (PTH_1617).
- dUDP <=> dUMP. ATP + dUMP <=> ADP + dUDP (R02098, EC 2.7.4.9). Catalysed by dTMP kinase: Tmk.
- dUMP <=> dCMP. dCMP + H2O <=> dUMP + Ammonia (R01663, EC 3.5.4.12). Catalysed by dCMP deaminase: ComEB (PTH_2823).
- dUTP <=> UTP. UTP + Formate <=> dUTP + CO2 + H2O (R11635, EC 1.1.98.6). Catalysed by ribonucleoside-triphosphate reductase (formate): NrdD.
- CTP <=> dCTP. CTP + Formate <=> dCTP + CO2 + H2O (R11636, EC 1.1.98.6). Catalysed by ribonucleoside-triphosphate reductase (formate): NrdD.
- L-Serine <=> 5,10-Methylenetetrahydromethanopterin. L-Serine + 5,6,7,8-Tetrahydromethanopterin <=> 5,10-Methylenetetrahydromethanopterin + Glycine + H2O (R09099, EC 2.1.2.1). Catalysed by glycine hydroxymethyltransferase: GlyA.
- Chitobiose <=> N-Acetyl-D-glucosamine. Chitobiose + H2O <=> 2 N-Acetyl-D-glucosamine (R00022, EC 3.2.1.52). Catalysed by beta-N-acetylhexosaminidase: PTH_2281.
- Hydroxyproline <=> L-1-Pyrroline-3-hydroxy-5-carboxylate. Hydroxyproline + NAD+ <=> L-1-Pyrroline-3-hydroxy-5-carboxylate + NADH + H+ (R03291, EC 1.5.1.2). Catalysed by pyrroline-5-carboxylate reductase: ProC.
- Hydroxyproline <=> L-1-Pyrroline-3-hydroxy-5-carboxylate. Hydroxyproline + NADP+ <=> L-1-Pyrroline-3-hydroxy-5-carboxylate + NADPH + H+ (R03293, EC 1.5.1.2). Catalysed by pyrroline-5-carboxylate reductase: ProC.
- alpha-D-Ribose 1-phosphate <=> D-Ribose 5-phosphate (R01057, EC 5.4.2.2, 5.4.2.7). Catalysed by phosphopentomutase: DeoB (PTH_1211); phosphomannomutase / phosphoglucomutase: ManB.
- UMP <=> UTP. UTP + H2O <=> UMP + Diphosphate (R00662, EC 3.6.1.-). Catalysed by nucleoside triphosphate pyrophosphatase: Maf.
- UMP <=> Uridine. UMP + H2O <=> Uridine + Orthophosphate (R00963, EC 3.1.3.5). Catalysed by 5'-nucleotidase: UshA; 5'/3'-nucleotidase: SurE; 2',3'-cyclic-nucleotide 2'-phosphodiesterase / 3'-nucleotidase / 5'-nucleotidase: UshA.
- UMP <=> Uracil. UMP + Diphosphate <=> Uracil + 5-Phospho-alpha-D-ribose 1-diphosphate (R00966, EC 2.4.2.9). Catalysed by pyrimidine operon attenuation protein / uracil phosphoribosyltransferase: PyrR (PTH_1813).
- Thiamin diphosphate <=> Thiamin monophosphate. Thiamin diphosphate + H2O <=> Thiamin monophosphate + Orthophosphate (R00615, EC 3.6.1.-). Catalysed by ribosome biogenesis GTPase / thiamine phosphate phosphatase: PTH_1780.
- Thiamin diphosphate <=> Thiamin triphosphate. Thiamin diphosphate + ADP <=> Thiamin triphosphate + AMP (R11319, EC 2.7.4.3). Catalysed by adenylate kinase: Adk.
- 1-Phosphatidyl-D-myo-inositol <=> Inositol 1-phosphate. 1-Phosphatidyl-D-myo-inositol + H2O <=> Inositol 1-phosphate + 1,2-Diacyl-sn-glycerol (R03332, EC 3.1.4.3). Catalysed by phospholipase C: PTH_1370.
- 2-Polyprenyl-6-methoxy-1,4-benzoquinone <=> 2-Polyprenyl-3-methyl-6-methoxy-1,4-benzoquinone. 2-Polyprenyl-6-methoxy-1,4-benzoquinone + S-Adenosyl-L-methionine <=> 2-Polyprenyl-3-methyl-6-methoxy-1,4-benzoquinone + S-Adenosyl-L-homocysteine (R08774). Catalysed by demethylmenaquinone methyltransferase / 2-methoxy-6-polyprenyl-1,4-benzoquinol methylase: UbiE.
- L-Aspartate 4-semialdehyde <=> L-Homocysteine. Hydrogen sulfide + L-Aspartate 4-semialdehyde + 2 Reduced ferredoxin + 2 H+ <=> L-Homocysteine + H2O + 2 Oxidized ferredoxin (R12505, EC 2.8.1.16). Catalysed by L-aspartate semialdehyde sulfurtransferase: PTH_1472; L-aspartate semialdehyde sulfurtransferase ferredoxin: NapF (PTH_1473).
- meso-2,6-Diaminoheptanedioate <=> UDP-N-acetylmuramoyl-L-alanyl-gamma-D-glutamyl-meso-2,6-diaminopimelate. ATP + UDP-N-acetylmuramoyl-L-alanyl-D-glutamate + meso-2,6-Diaminoheptanedioate <=> ADP + Orthophosphate + UDP-N-acetylmuramoyl-L-alanyl-gamma-D-glutamyl-meso-2,6-diaminopimelate (R02788, EC 6.3.2.13). Catalysed by UDP-N-acetylmuramoyl-L-alanyl-D-glutamate--2,6-diaminopimelate ligase: MurE (PTH_1866).

This pathway is Metabolic pathways - Pelotomaculum thermopropionicum.
KEGG pathway pth01100
